phaeogem Ectocarpus sp6 SP: L-lysine biosynthesis I
Organism: Ectocarpus
7 reactions and 17 genes.

1. L-Aspartate-4-semialdehyde:NADP+ oxidoreductase (phosphorylating)
   L-aspartate 4-semialdehyde + phosphate + NADP+ ⇌ L-aspartyl-4-phosphate + NADPH + H+  (cytosol)
   Genes: Ecto_sp6_S_contig4_11585_1

2. ATP:L-aspartate 4-phosphotransferase
   ATP + L-aspartate → L-aspartyl-4-phosphate + ADP  (cytosol)
   Genes: (Ecto_sp6_S_contig116_1765_1) or (Ecto_sp6_S_contig166_4709_1 and Ecto_sp6_S_contig60_14845_1) or (Ecto_sp6_S_contig151_4201_1)

3. LL-2,6-Diaminoheptanedioate 2-epimerase
   L,L-diaminopimelate ⇌ meso-diaminopimelate  (cytosol)
   Genes: Ecto_sp6_S_contig48_12861_1

4. meso-2,6-Diaminoheptanedioate carboxy-lyase
   meso-diaminopimelate + H+ → L-lysine + CO2  (cytosol)
   Genes: (Ecto_sp6_S_contig66_15472_1) or (Ecto_sp6_S_contig61_14901_1)

5. L-Aspartate-4-semialdehyde hydro-lyase (adding pyruvate and
   pyruvate + L-aspartate 4-semialdehyde → (2S,4S)-4-hydroxy-2,3,4,5-tetrahydrodipicolinate + H2O + H+  (cytosol)
   Genes: (Ecto_sp6_S_contig21_6576_1) or (Ecto_sp6_S_contig185_5355_1 and Ecto_sp6_S_contig108_1168_1) or (Ecto_sp6_S_contig13_2835_1)

6. RXN-14014
   (2S,4S)-4-hydroxy-2,3,4,5-tetrahydrodipicolinate + NAD(P)H + H+ → (S)-2,3,4,5-tetrahydrodipicolinate + NAD(P)+ + H2O  (cytosol)
   Genes: Ecto_sp6_S_contig114_1677_1 and Ecto_sp6_S_contig160_4616_1

7. N-Succinyl-L-2,6-diaminoheptanedioate:2-ocoglytarate
   L-glutamate + N-succinyl-2-amino-6-ketopimelate → 2-oxoglutarate + N-succinyl-L,L-2,6-diaminopimelate  (cytosol)
   Genes: (Ecto_sp6_S_contig4_11586_1) or (Ecto_sp6_S_contig45_12466_1) or (Ecto_sp6_S_contig40_11681_1)